1-Acyl-sn-glycero-3-phosphoethanolamine (N-C18:0) metabolism (SMP0677336)

Organism: Pseudomonas aeruginosa (strain PA7)
Category: Metabolite Pathway / Metabolic
Propagated by homology from SMP0653491

Description:
The metabolism of 1-Acyl-sn-glycero-3-phosphoethanolamine compounds represents a tightly coordinated sequence of biosynthetic and degradative processes that connect lipid metabolism with central carbon pathways such as glycolysis. The pathway typically begins with the formation of glycerol 3-phosphate, generated through the NADPH-dependent reduction of dihydroxyacetone phosphate (DHAP) by glycerol-3-phosphate dehydrogenase, linking the lipid pathway to glycolytic intermediates. This glycerol 3-phosphate then serves as a foundational scaffold for phospholipid biosynthesis. In the first acylation step, glycerol-3-phosphate acyltransferase transfers an acyl group from a corresponding acyl-CoA (such as lauroyl-, myristoyl-, or palmitoyl-CoA) to the sn-1 position, producing a lysophosphatidic acid (LysoPA) species. A second acyl chain, typically unsaturated, is added at the sn-2 position by 1-acylglycerol-3-phosphate O-acyltransferase, forming a fully acylated phosphatidic acid (PA). This PA is then activated by CDP-diglyceride synthetase using cytidine triphosphate (CTP) to yield CDP-diacylglycerol (CDP-DG), a key intermediate in the biosynthesis of phospholipids. Through the action of phosphatidylserine synthase, L-serine is incorporated to form phosphatidylserine (PS), which is subsequently decarboxylated by phosphatidylserine decarboxylase to produce phosphatidylethanolamine (PE). This PE can then undergo N-acylation of its ethanolamine headgroup, catalyzed by phospholipase A1, which transfers an additional acyl group (often saturated) from an acyl-CoA to form 1-Acyl-sn-glycero-3-phosphoethanolamine (N-acyl-PE). At this point, the N-acyl-PE molecule may function as a membrane-associated signaling or structural lipid. However, it can also be routed back into central metabolism. Glycerophosphoryl diester phosphodiesterase hydrolyzes the compound to yield 1-acyl-sn-glycerol 3-phosphate, ethanolamine, and a proton. The liberated ethanolamine is further catabolized by ethanolamine ammonia-lyase, which converts it into acetaldehyde and ammonia. Acetaldehyde is then oxidized by acetaldehyde dehydrogenase in the presence of NAD⁺ and Coenzyme A to form acetyl-CoA, a core metabolic intermediate that feeds directly into the TCA cycle or glycolysis via the acetyl-CoA.